One subsystem of Automatically generated model for Zebrafish-Liver-het - Zebrafish-Liver-het (SimonLammmm/ad-pd-retinoid), a genome-scale metabolic model of an organism or community that the file does not name: 3 reactions.
The model file names no subsystems; reactions are grouped by the subsystem or pathway that their identifiers have in BiGG, VMH, KEGG or MetaCyc, so a group may be only a fragment of its pathway.

1. Transport water, golgi
   H2O [cytoplasm] ⇌ H2O [Golgi apparatus lumen]

2. phosphatidylcholine scramblase
   Phosphatidylcholine [cytoplasm] ⇌ Phosphatidylcholine [Golgi apparatus lumen]

3. phosphatidylethanolamine scramblase
   Phosphatidylethanolamine [cytoplasm] ⇌ Phosphatidylethanolamine [Golgi apparatus lumen]

Subsystem: Transport, Golgi Apparatus